Lactobacillus ruminis S23 (Tjmoutinho/Lactobacillus): Glutathione metabolism
Organism: Ligilactobacillus ruminis S23
3 reactions and 3 genes.
The model file names no subsystems; reactions are grouped by the subsystem or pathway that their identifiers have in BiGG, VMH, KEGG or MetaCyc, so a group may be only a fragment of its pathway.

- H2O + Cys-Gly ⇌ Glycine + L-Cysteine in the cytosol. L-cysteinylglycine dipeptidase (EC 3.4.11.1, 3.4.11.2, 3.4.11.23), encoded by 1402207_._4_._peg_._847 or 1402207_._4_._peg_._384.
- L-Glutamate + Cys-Gly → H2O + GSH in the cytosol. glutathione gamma-glutamylaminopeptidase (EC 2.3.2.2, 3.4.19.13), no gene assigned.
- 2 GSH + H2S2O3 ⇌ H+ + Sulfite + Oxidized glutathione + H2S in the cytosol. Thiosulfate:thiol sulfurtransferase (EC 2.8.1.3), encoded by 1402207_._4_._peg_._813.